One subsystem of 2702.190 (emmamglass/Gardnerella_Pangenome), a genome-scale metabolic model of Gardnerella vaginalis: 3 reactions and 4 genes.
The model file names no subsystems; reactions are grouped by the subsystem or pathway that their identifiers have in BiGG, VMH, KEGG or MetaCyc, so a group may be only a fragment of its pathway.
Gene identifiers with a prefix, such as gvg:HMPREF0421_20475, appear to be sequence matches in KEGG and can belong to other species.

1. UDP-N-acetylmuramate:L-alanine ligase (ADP-forming), EC 6.3.2.8
   UDP-MurNAc + ATP + L-Alanine => ADP + Phosphate + H+ + UDP-N-acetylmuramoyl-L-alanine  (cytosol)
   Genes: gvg:HMPREF0421_20475

2. UDP-N-acetylmuramoyl-L-alanine:D-glutamate ligase(ADP-forming), EC 6.3.2.9
   UDP-N-acetylmuramoyl-L-alanine + D-Glutamate + ATP => UDP-N-acetylmuramoyl-L-alanyl-D-glutamate + ADP + Phosphate + H+  (cytosol)
   Genes: bsca:BBSC_1826 or gvg:HMPREF0421_20472

3. Glutamate Racemase, EC 5.1.1.3
   L-Glutamate <=> D-Glutamate  (cytosol)
   Genes: gvg:HMPREF0421_20490

Genes: bsca:BBSC_1826, gvg:HMPREF0421_20472, gvg:HMPREF0421_20475, gvg:HMPREF0421_20490

Subsystem: D-Glutamine and D-glutamate metabolism